One subsystem of AGORA2 Mycobacterium abscessus 4S 0726 RA, a genome-scale metabolic model of Mycobacterium abscessus 4S 0726 RA, version 2.01: 149 reactions and 86 genes (part 2 of 2).
Reactions are grouped by the subsystem they have in other AGORA2 strains.

86. 3-oxoacyl-[acyl-carrier-protein] synthase (n-C18:0), EC 2.3.1.41
   proton + Malonyl-[acyl-carrier protein] + Palmitoyl-ACP (n-C16:0ACP) -> 3-Oxooctadecanoyl-[acyl-carrier protein] + acyl carrier protein + Carbon dioxide  (cytoplasm)
   Genes: (HJ85_RS19885 or HJ85_RS01985 or HJ85_RS19895 or HJ85_RS15280) and (HJ85_RS18380 or HJ85_RS20265)

87. 3-oxoacyl-[acyl-carrier-protein] reductase (n-C18:0), EC 1.1.1.100
   3-Oxooctadecanoyl-[acyl-carrier protein] + proton + Nicotinamide adenine dinucleotide phosphate - reduced <-> (R)-3-Hydroxyoctadecanoyl-[acyl-carrier protein] + Nicotinamide adenine dinucleotide phosphate  (cytoplasm)
   Genes: HJ85_RS19240 or HJ85_RS11575 or HJ85_RS17095 or HJ85_RS02740 or HJ85_RS01645 or HJ85_RS08120 or HJ85_RS19905 or HJ85_RS05845 or HJ85_RS04935 or HJ85_RS00375 or HJ85_RS21865 or HJ85_RS17560 or HJ85_RS00045 or HJ85_RS17970

88. enoyl-[acyl-carrier-protein] reductase (NADPH) (n-C16:0), EC 1.3.1.10
   proton + Nicotinamide adenine dinucleotide phosphate - reduced + trans-Hexadec-2-enoyl-[acyl-carrier protein] -> Nicotinamide adenine dinucleotide phosphate + Palmitoyl-ACP (n-C16:0ACP)  (cytoplasm)
   Genes: HJ85_RS14745

89. enoyl-[acyl-carrier-protein] reductase (NADH) (n-C18:0), EC 1.3.1.9
   proton + Nicotinamide adenine dinucleotide - reduced + trans-octadec-2-enoyl-[acyl-carrier protein] -> Nicotinamide adenine dinucleotide + Octadecanoyl-ACP (n-C18:0ACP)  (cytoplasm)
   Genes: HJ85_RS11580

90. enoyl-[acyl-carrier-protein] reductase (NADPH) (n-C18:0), EC 1.3.1.10
   proton + Nicotinamide adenine dinucleotide phosphate - reduced + trans-octadec-2-enoyl-[acyl-carrier protein] -> Nicotinamide adenine dinucleotide phosphate + Octadecanoyl-ACP (n-C18:0ACP)  (cytoplasm)
   Genes: HJ85_RS14745

91. enoyl-[acyl-carrier-protein] reductase (NADH) (n-C4:0), EC 1.3.1.9
   But-2-enoyl-[acyl-carrier protein] + proton + Nicotinamide adenine dinucleotide - reduced -> Butyryl-ACP (n-C4:0ACP) + Nicotinamide adenine dinucleotide  (cytoplasm)
   Genes: HJ85_RS11580

92. 3-oxoacyl-[acyl-carrier-protein] synthase (n-C6:0), EC 2.3.1.41
   Butyryl-ACP (n-C4:0ACP) + proton + Malonyl-[acyl-carrier protein] -> 3-Oxohexanoyl-[acyl-carrier protein] + acyl carrier protein + Carbon dioxide  (cytoplasm)
   Genes: (HJ85_RS19885 or HJ85_RS01985 or HJ85_RS15280 or HJ85_RS19895) and (HJ85_RS20265 or HJ85_RS18380)

93. 3-oxoacyl-[acyl-carrier-protein] reductase (n-C6:0), EC 1.1.1.100
   3-Oxohexanoyl-[acyl-carrier protein] + proton + Nicotinamide adenine dinucleotide phosphate - reduced <-> (R)-3-Hydroxyhexanoyl-[acyl-carrier protein] + Nicotinamide adenine dinucleotide phosphate  (cytoplasm)
   Genes: HJ85_RS00045 or HJ85_RS17560 or HJ85_RS21865 or HJ85_RS17970 or HJ85_RS00375 or HJ85_RS04935 or HJ85_RS01645 or HJ85_RS08120 or HJ85_RS05845 or HJ85_RS19905 or HJ85_RS19240 or HJ85_RS11575 or HJ85_RS17095 or HJ85_RS02740

94. enoyl-[acyl-carrier-protein] reductase (NADPH) (n-C4:0), EC 1.3.1.10
   But-2-enoyl-[acyl-carrier protein] + proton + Nicotinamide adenine dinucleotide phosphate - reduced -> Butyryl-ACP (n-C4:0ACP) + Nicotinamide adenine dinucleotide phosphate  (cytoplasm)
   Genes: HJ85_RS14745

95. 4mtpent2eACP[c][e]:nad[c]P+ oxidoreductase (A-specific), EC 1.3.1.10
   4-methyl-trans-pent-2-enoyl-ACP + proton + Nicotinamide adenine dinucleotide phosphate - reduced -> 4-methyl-pentanoyl-ACP + Nicotinamide adenine dinucleotide phosphate  (cytoplasm)
   Genes: HJ85_RS14745

96. 4-methyl-pentanoyl-ACPmalonyl-[acyl-carrier-protein] C-acyltransferase (decarboxylating), EC 2.3.1.41
   4-methyl-pentanoyl-ACP + proton + Malonyl-[acyl-carrier protein] -> 6-methyl-3-oxo-heptanoyl-ACP + acyl carrier protein + Carbon dioxide  (cytoplasm)
   Genes: (HJ85_RS15280 or HJ85_RS19895 or HJ85_RS01985 or HJ85_RS19885) and (HJ85_RS20265 or HJ85_RS18380)

97. 6-methyl-3-oxo-heptanoyl-ACPNADP+ oxidoreductase, EC 1.1.1.100
   6-methyl-3-oxo-heptanoyl-ACP + proton + Nicotinamide adenine dinucleotide phosphate - reduced <-> 6-methyl-3-hydroxy-heptanoyl-ACP + Nicotinamide adenine dinucleotide phosphate  (cytoplasm)
   Genes: HJ85_RS05845 or HJ85_RS19905 or HJ85_RS08120 or HJ85_RS01645 or HJ85_RS17095 or HJ85_RS02740 or HJ85_RS11575 or HJ85_RS19240 or HJ85_RS17970 or HJ85_RS00045 or HJ85_RS17560 or HJ85_RS21865 or HJ85_RS04935 or HJ85_RS00375

98. 4-methyl-trans-pent-2-enoyl-ACPNAD+ oxidoreductase (A-specific), EC 1.3.1.9
   4-methyl-trans-pent-2-enoyl-ACP + proton + Nicotinamide adenine dinucleotide - reduced -> 4-methyl-pentanoyl-ACP + Nicotinamide adenine dinucleotide  (cytoplasm)
   Genes: HJ85_RS11580

99. enoyl-[acyl-carrier-protein] reductase (NADH) (n-C6:0), EC 1.3.1.9
   proton + Nicotinamide adenine dinucleotide - reduced + trans-Hex-2-enoyl-[acyl-carrier protein] -> Hexanoyl-ACP (n-C6:0ACP) + Nicotinamide adenine dinucleotide  (cytoplasm)
   Genes: HJ85_RS11580

100. 3-oxoacyl-[acyl-carrier-protein] synthase (n-C8:0), EC 2.3.1.41
   proton + Hexanoyl-ACP (n-C6:0ACP) + Malonyl-[acyl-carrier protein] -> 3-Oxooctanoyl-[acyl-carrier protein] + acyl carrier protein + Carbon dioxide  (cytoplasm)
   Genes: (HJ85_RS20265 or HJ85_RS18380) and (HJ85_RS19885 or HJ85_RS01985 or HJ85_RS19895 or HJ85_RS15280)

101. 3-oxoacyl-[acyl-carrier-protein] reductase (n-C8:0), EC 1.1.1.100
   3-Oxooctanoyl-[acyl-carrier protein] + proton + Nicotinamide adenine dinucleotide phosphate - reduced <-> (R)-3-Hydroxyoctanoyl-[acyl-carrier protein] + Nicotinamide adenine dinucleotide phosphate  (cytoplasm)
   Genes: HJ85_RS00375 or HJ85_RS04935 or HJ85_RS00045 or HJ85_RS17560 or HJ85_RS21865 or HJ85_RS17970 or HJ85_RS11575 or HJ85_RS19240 or HJ85_RS02740 or HJ85_RS17095 or HJ85_RS08120 or HJ85_RS01645 or HJ85_RS05845 or HJ85_RS19905

102. enoyl-[acyl-carrier-protein] reductase (NADPH) (n-C6:0), EC 1.3.1.10
   proton + Nicotinamide adenine dinucleotide phosphate - reduced + trans-Hex-2-enoyl-[acyl-carrier protein] -> Hexanoyl-ACP (n-C6:0ACP) + Nicotinamide adenine dinucleotide phosphate  (cytoplasm)
   Genes: HJ85_RS14745

103. 6mthept2eACP[c][e]:nad[c]P+ oxidoreductase (A-specific), EC 1.3.1.10
   6-methyl-trans-hept-2-enoyl-ACP + proton + Nicotinamide adenine dinucleotide phosphate - reduced -> 6-methyl-heptanoyl-ACP + Nicotinamide adenine dinucleotide phosphate  (cytoplasm)
   Genes: HJ85_RS14745

104. 6-methyl-heptanoyl-ACPmalonyl-[acyl-carrier-protein] C-acyltransferase (decarboxylating), EC 2.3.1.41
   6-methyl-heptanoyl-ACP + proton + Malonyl-[acyl-carrier protein] -> 8-methyl-3-oxo-nonanoyl-ACP + acyl carrier protein + Carbon dioxide  (cytoplasm)
   Genes: (HJ85_RS19895 or HJ85_RS15280 or HJ85_RS01985 or HJ85_RS19885) and (HJ85_RS20265 or HJ85_RS18380)

105. 8-methyl-3-oxo-nonanoyl-ACPNADP+ oxidoreductase, EC 1.1.1.100
   8-methyl-3-oxo-nonanoyl-ACP + proton + Nicotinamide adenine dinucleotide phosphate - reduced <-> 8-methyl-3-hydroxy-nonanoyl-ACP + Nicotinamide adenine dinucleotide phosphate  (cytoplasm)
   Genes: HJ85_RS17095 or HJ85_RS02740 or HJ85_RS19240 or HJ85_RS11575 or HJ85_RS19905 or HJ85_RS05845 or HJ85_RS08120 or HJ85_RS01645 or HJ85_RS04935 or HJ85_RS00375 or HJ85_RS17970 or HJ85_RS21865 or HJ85_RS00045 or HJ85_RS17560

106. 6-methyl-trans-hept-2-enoyl-ACPNAD+ oxidoreductase (A-specific), EC 1.3.1.9
   6-methyl-trans-hept-2-enoyl-ACP + proton + Nicotinamide adenine dinucleotide - reduced -> 6-methyl-heptanoyl-ACP + Nicotinamide adenine dinucleotide  (cytoplasm)
   Genes: HJ85_RS11580

107. enoyl-[acyl-carrier-protein] reductase (NADH) (n-C8:0), EC 1.3.1.9
   proton + Nicotinamide adenine dinucleotide - reduced + trans-Oct-2-enoyl-[acyl-carrier protein] -> Nicotinamide adenine dinucleotide + Octanoyl-ACP (n-C8:0ACP)  (cytoplasm)
   Genes: HJ85_RS11580

108. 3-oxoacyl-[acyl-carrier-protein] synthase (n-C10:0), EC 2.3.1.41
   proton + Malonyl-[acyl-carrier protein] + Octanoyl-ACP (n-C8:0ACP) -> 3-Oxodecanoyl-[acyl-carrier protein] + acyl carrier protein + Carbon dioxide  (cytoplasm)
   Genes: (HJ85_RS01985 or HJ85_RS19885 or HJ85_RS19895 or HJ85_RS15280) and (HJ85_RS20265 or HJ85_RS18380)

109. 3-oxoacyl-[acyl-carrier-protein] reductase (n-C10:0), EC 1.1.1.100
   3-Oxodecanoyl-[acyl-carrier protein] + proton + Nicotinamide adenine dinucleotide phosphate - reduced <-> (R)-3-Hydroxydecanoyl-[acyl-carrier protein] + Nicotinamide adenine dinucleotide phosphate  (cytoplasm)
   Genes: HJ85_RS05845 or HJ85_RS19905 or HJ85_RS08120 or HJ85_RS01645 or HJ85_RS02740 or HJ85_RS17095 or HJ85_RS19240 or HJ85_RS11575 or HJ85_RS17970 or HJ85_RS00045 or HJ85_RS17560 or HJ85_RS21865 or HJ85_RS04935 or HJ85_RS00375

110. enoyl-[acyl-carrier-protein] reductase (NADPH) (n-C8:0), EC 1.3.1.10
   proton + Nicotinamide adenine dinucleotide phosphate - reduced + trans-Oct-2-enoyl-[acyl-carrier protein] -> Nicotinamide adenine dinucleotide phosphate + Octanoyl-ACP (n-C8:0ACP)  (cytoplasm)
   Genes: HJ85_RS14745

111. 8mtnon2eACP[c][e]:nad[c]P+ oxidoreductase (A-specific), EC 1.3.1.10
   8-methyl-trans-non-2-enoyl-ACP + proton + Nicotinamide adenine dinucleotide phosphate - reduced -> 8-methyl-nonanoyl-ACP + Nicotinamide adenine dinucleotide phosphate  (cytoplasm)
   Genes: HJ85_RS14745

112. 8-methyl-nonanoyl-ACPmalonyl-[acyl-carrier-protein] C-acyltransferase (decarboxylating), EC 2.3.1.41
   8-methyl-nonanoyl-ACP + proton + Malonyl-[acyl-carrier protein] -> 10-methyl-3-oxo-undecanoyl-ACP + acyl carrier protein + Carbon dioxide  (cytoplasm)
   Genes: (HJ85_RS15280 or HJ85_RS19895 or HJ85_RS19885 or HJ85_RS01985) and (HJ85_RS20265 or HJ85_RS18380)

113. 10-methyl-3-oxo-undecanoyl-ACPNADP+ oxidoreductase, EC 1.1.1.100
   10-methyl-3-oxo-undecanoyl-ACP + proton + Nicotinamide adenine dinucleotide phosphate - reduced <-> 10-methyl-3-hydroxy-undecanoyl-ACP + Nicotinamide adenine dinucleotide phosphate  (cytoplasm)
   Genes: HJ85_RS17560 or HJ85_RS00045 or HJ85_RS21865 or HJ85_RS17970 or HJ85_RS04935 or HJ85_RS00375 or HJ85_RS08120 or HJ85_RS01645 or HJ85_RS05845 or HJ85_RS19905 or HJ85_RS11575 or HJ85_RS19240 or HJ85_RS17095 or HJ85_RS02740

114. 8-methyl-trans-non-2-enoyl-ACPNAD+ oxidoreductase (A-specific), EC 1.3.1.9
   8-methyl-trans-non-2-enoyl-ACP + proton + Nicotinamide adenine dinucleotide - reduced -> 8-methyl-nonanoyl-ACP + Nicotinamide adenine dinucleotide  (cytoplasm)
   Genes: HJ85_RS11580

115. 3-hydroxyacyl-CoA dehydratase (3-hydroxyisobutyryl-CoA), EC 4.2.1.17
   2-Methylprop-2-enoyl-CoA + Water -> (S)-3-Hydroxyisobutyryl-CoA  (cytoplasm)
   Genes: HJ85_RS18140 or HJ85_RS04255 or HJ85_RS12790 or HJ85_RS08340 or HJ85_RS09670 or HJ85_RS08500 or HJ85_RS11505 or HJ85_RS19100 or HJ85_RS08845 or HJ85_RS05780 or HJ85_RS02085 or HJ85_RS05770 or HJ85_RS02790 or HJ85_RS16655 or HJ85_RS02180 or HJ85_RS22130 or HJ85_RS14770 or HJ85_RS19205 or HJ85_RS14760

116. 2-Methylprop-2-enoyl-CoA (2-Methylbut-2-enoyl-CoA), EC 4.2.1.17
   2-methylcrotonoyl-CoA(4-) + Water <-> (2S,3S)-3-hydroxy-2-methylbutanoyl-CoA(4-)  (cytoplasm)
   Genes: HJ85_RS19205 or HJ85_RS14760 or HJ85_RS22130 or HJ85_RS14770 or HJ85_RS16655 or HJ85_RS02180 or HJ85_RS08845 or HJ85_RS05780 or HJ85_RS02790 or HJ85_RS02085 or HJ85_RS05770 or HJ85_RS09670 or HJ85_RS08500 or HJ85_RS11505 or HJ85_RS19100 or HJ85_RS12790 or HJ85_RS08340 or HJ85_RS04255 or HJ85_RS19570

117. 3-hydroxyacyl-CoA dehydrogenase (2-Methylacetoacetyl-CoA), EC 1.1.1.35
   (2S,3S)-3-hydroxy-2-methylbutanoyl-CoA(4-) + Nicotinamide adenine dinucleotide <-> 2-methylacetoacetyl-CoA(4-) + proton + Nicotinamide adenine dinucleotide - reduced  (cytoplasm)
   Genes: HJ85_RS19570 and (HJ85_RS14395 or HJ85_RS04590 or HJ85_RS19570 or HJ85_RS14385)

118. Fatty-Acid- Coenzyme A Ligase (Tetradecanoate), EC 6.2.1.3
   ATP + Coenzyme A + tetradecanoate (n-C14:0) -> AMP + Diphosphate + Tetradecanoyl-CoA (n-C14:0CoA)  (cytoplasm)
   Genes: HJ85_RS12455 or HJ85_RS08415 or HJ85_RS17435 or HJ85_RS12295 or HJ85_RS20900 or HJ85_RS19325 or HJ85_RS00365 or HJ85_RS02185 or HJ85_RS06895 or HJ85_RS03215 or HJ85_RS15090 or HJ85_RS15665 or HJ85_RS02230 or HJ85_RS03115 or HJ85_RS15340 or HJ85_RS18385 or HJ85_RS24485 or HJ85_RS01490 or HJ85_RS02685 or HJ85_RS08075 or HJ85_RS10450 or HJ85_RS01895 or HJ85_RS04275 or HJ85_RS04260 or HJ85_RS13495 or HJ85_RS18220 or HJ85_RS17385 or HJ85_RS20585 or HJ85_RS07460 or HJ85_RS16675 or HJ85_RS12095 or HJ85_RS19640 or HJ85_RS10455 or HJ85_RS03045 or HJ85_RS17380 or HJ85_RS07070

119. C160 Fatty Acid Activation, EC 6.2.1.3
   ATP + Coenzyme A + Hexadecanoate (n-C16:0) -> AMP + Palmitoyl-CoA (n-C16:0CoA) + Diphosphate  (cytoplasm)
   Genes: HJ85_RS00365 or HJ85_RS19325 or HJ85_RS20900 or HJ85_RS06895 or HJ85_RS02185 or HJ85_RS15090 or HJ85_RS03215 or HJ85_RS12455 or HJ85_RS08415 or HJ85_RS17435 or HJ85_RS12295 or HJ85_RS18385 or HJ85_RS24485 or HJ85_RS02685 or HJ85_RS01490 or HJ85_RS02230 or HJ85_RS15665 or HJ85_RS03115 or HJ85_RS15340 or HJ85_RS17385 or HJ85_RS13495 or HJ85_RS18220 or HJ85_RS04260 or HJ85_RS04275 or HJ85_RS07460 or HJ85_RS20585 or HJ85_RS16675 or HJ85_RS12095 or HJ85_RS08075 or HJ85_RS10450 or HJ85_RS01895 or HJ85_RS03045 or HJ85_RS10455 or HJ85_RS07070 or HJ85_RS17380 or HJ85_RS19640

120. Fatty-Acid- Coenzyme A Ligase (Hexadecenoate)
   ATP + Coenzyme A + Hexadecenoate (n-C16:1) <-> AMP + Hexadecenoyl-CoA (n-C16:1CoA) + Diphosphate  (cytoplasm)
   Genes: HJ85_RS12095 or HJ85_RS16675 or HJ85_RS07460 or HJ85_RS20585 or HJ85_RS13495 or HJ85_RS17385 or HJ85_RS18220 or HJ85_RS04260 or HJ85_RS04275 or HJ85_RS01895 or HJ85_RS10450 or HJ85_RS08075 or HJ85_RS07070 or HJ85_RS17380 or HJ85_RS03045 or HJ85_RS10455 or HJ85_RS19640 or HJ85_RS15090 or HJ85_RS03215 or HJ85_RS02185 or HJ85_RS06895 or HJ85_RS19325 or HJ85_RS00365 or HJ85_RS20900 or HJ85_RS12295 or HJ85_RS17435 or HJ85_RS12455 or HJ85_RS08415 or HJ85_RS02685 or HJ85_RS01490 or HJ85_RS24485 or HJ85_RS18385 or HJ85_RS15340 or HJ85_RS03115 or HJ85_RS02230 or HJ85_RS15665

121. C180 Fatty Acid Activation, EC 6.2.1.3
   ATP + Coenzyme A + octadecanoate (n-C18:0) -> AMP + Diphosphate + Stearoyl-CoA (n-C18:0CoA)  (cytoplasm)
   Genes: HJ85_RS12295 or HJ85_RS17435 or HJ85_RS08415 or HJ85_RS12455 or HJ85_RS03215 or HJ85_RS15090 or HJ85_RS02185 or HJ85_RS06895 or HJ85_RS20900 or HJ85_RS19325 or HJ85_RS00365 or HJ85_RS15340 or HJ85_RS03115 or HJ85_RS02230 or HJ85_RS15665 or HJ85_RS01490 or HJ85_RS02685 or HJ85_RS24485 or HJ85_RS18385 or HJ85_RS01895 or HJ85_RS10450 or HJ85_RS08075 or HJ85_RS12095 or HJ85_RS16675 or HJ85_RS20585 or HJ85_RS07460 or HJ85_RS04275 or HJ85_RS04260 or HJ85_RS17385 or HJ85_RS13495 or HJ85_RS18220 or HJ85_RS19640 or HJ85_RS17380 or HJ85_RS07070 or HJ85_RS10455 or HJ85_RS03045

122. C181 Fatty Acid Activation, EC 6.2.1.3
   ATP + Coenzyme A + octadecenoate (n-C18:1) -> AMP + Octadecenoyl-CoA (n-C18:1CoA) + Diphosphate  (cytoplasm)
   Genes: HJ85_RS19640 or HJ85_RS10455 or HJ85_RS03045 or HJ85_RS17380 or HJ85_RS07070 or HJ85_RS08075 or HJ85_RS10450 or HJ85_RS01895 or HJ85_RS04260 or HJ85_RS04275 or HJ85_RS13495 or HJ85_RS18220 or HJ85_RS17385 or HJ85_RS20585 or HJ85_RS07460 or HJ85_RS16675 or HJ85_RS12095 or HJ85_RS15665 or HJ85_RS02230 or HJ85_RS03115 or HJ85_RS15340 or HJ85_RS18385 or HJ85_RS24485 or HJ85_RS01490 or HJ85_RS02685 or HJ85_RS08415 or HJ85_RS12455 or HJ85_RS17435 or HJ85_RS12295 or HJ85_RS20900 or HJ85_RS00365 or HJ85_RS19325 or HJ85_RS02185 or HJ85_RS06895 or HJ85_RS03215 or HJ85_RS15090

123. fatty-acid--CoA ligase (ANTEISO15), EC 6.2.1.3
   ATP + Coenzyme A + Fatty acid (Anteiso-C15:0) <-> fa4coa,Anteiso-C15:0 CoA Anteisopentadecanoyl-CoA + AMP + Diphosphate  (cytoplasm)
   Genes: HJ85_RS12455 or HJ85_RS08415 or HJ85_RS17435 or HJ85_RS12295 or HJ85_RS20900 or HJ85_RS19325 or HJ85_RS00365 or HJ85_RS06895 or HJ85_RS02185 or HJ85_RS03215 or HJ85_RS15090 or HJ85_RS15665 or HJ85_RS02230 or HJ85_RS03115 or HJ85_RS15340 or HJ85_RS18385 or HJ85_RS24485 or HJ85_RS01490 or HJ85_RS02685 or HJ85_RS08075 or HJ85_RS10450 or HJ85_RS01895 or HJ85_RS04260 or HJ85_RS04275 or HJ85_RS13495 or HJ85_RS17385 or HJ85_RS18220 or HJ85_RS20585 or HJ85_RS07460 or HJ85_RS16675 or HJ85_RS12095 or HJ85_RS19640 or HJ85_RS10455 or HJ85_RS03045 or HJ85_RS17380 or HJ85_RS07070

124. fatty-acid--CoA ligase (ANTEISO17), EC 6.2.1.3
   ATP + Coenzyme A + Fatty acid (Anteiso-C17:0) <-> fa12coa,Anteiso-C17:0 CoA Anteisoheptadecanoyl-CoA + AMP + Diphosphate  (cytoplasm)
   Genes: HJ85_RS16675 or HJ85_RS12095 or HJ85_RS13495 or HJ85_RS18220 or HJ85_RS17385 or HJ85_RS04260 or HJ85_RS04275 or HJ85_RS07460 or HJ85_RS20585 or HJ85_RS10450 or HJ85_RS01895 or HJ85_RS08075 or HJ85_RS03045 or HJ85_RS10455 or HJ85_RS07070 or HJ85_RS17380 or HJ85_RS19640 or HJ85_RS06895 or HJ85_RS02185 or HJ85_RS15090 or HJ85_RS03215 or HJ85_RS00365 or HJ85_RS19325 or HJ85_RS20900 or HJ85_RS12295 or HJ85_RS12455 or HJ85_RS08415 or HJ85_RS17435 or HJ85_RS02685 or HJ85_RS01490 or HJ85_RS18385 or HJ85_RS24485 or HJ85_RS15340 or HJ85_RS02230 or HJ85_RS15665 or HJ85_RS03115

125. fatty-acid--CoA ligase (ISO14), EC 6.2.1.3
   ATP + Coenzyme A + Fatty acid (Iso-C14:0) <-> AMP + fa1coa,Iso-C14:0 CoA Isotetradecanoyl-CoA + Diphosphate  (cytoplasm)
   Genes: HJ85_RS19640 or HJ85_RS10455 or HJ85_RS03045 or HJ85_RS17380 or HJ85_RS07070 or HJ85_RS10450 or HJ85_RS01895 or HJ85_RS08075 or HJ85_RS16675 or HJ85_RS12095 or HJ85_RS04260 or HJ85_RS04275 or HJ85_RS13495 or HJ85_RS17385 or HJ85_RS18220 or HJ85_RS20585 or HJ85_RS07460 or HJ85_RS15340 or HJ85_RS15665 or HJ85_RS02230 or HJ85_RS03115 or HJ85_RS01490 or HJ85_RS02685 or HJ85_RS18385 or HJ85_RS24485 or HJ85_RS12295 or HJ85_RS12455 or HJ85_RS08415 or HJ85_RS17435 or HJ85_RS06895 or HJ85_RS02185 or HJ85_RS03215 or HJ85_RS15090 or HJ85_RS20900 or HJ85_RS19325 or HJ85_RS00365

126. fatty-acid--CoA ligase (ISO15), EC 6.2.1.3
   ATP + Coenzyme A + Fatty acid (Iso-C15:0) <-> AMP + fa3coa,Iso-C15:0 CoA Isopentadecanoyl-CoA + Diphosphate  (cytoplasm)
   Genes: HJ85_RS12295 or HJ85_RS17435 or HJ85_RS08415 or HJ85_RS12455 or HJ85_RS15090 or HJ85_RS03215 or HJ85_RS02185 or HJ85_RS06895 or HJ85_RS19325 or HJ85_RS00365 or HJ85_RS20900 or HJ85_RS15340 or HJ85_RS03115 or HJ85_RS15665 or HJ85_RS02230 or HJ85_RS02685 or HJ85_RS01490 or HJ85_RS24485 or HJ85_RS18385 or HJ85_RS01895 or HJ85_RS10450 or HJ85_RS08075 or HJ85_RS12095 or HJ85_RS16675 or HJ85_RS07460 or HJ85_RS20585 or HJ85_RS13495 or HJ85_RS18220 or HJ85_RS17385 or HJ85_RS04275 or HJ85_RS04260 or HJ85_RS19640 or HJ85_RS07070 or HJ85_RS17380 or HJ85_RS03045 or HJ85_RS10455

127. fatty-acid--CoA ligase (ISO16), EC 6.2.1.3
   ATP + Coenzyme A + Fatty acid (iso-C16:0) <-> AMP + fa6coa,Iso-C16:0 CoA Isohexadecanoyl-CoA + Diphosphate  (cytoplasm)
   Genes: HJ85_RS01895 or HJ85_RS10450 or HJ85_RS08075 or HJ85_RS12095 or HJ85_RS16675 or HJ85_RS20585 or HJ85_RS07460 or HJ85_RS04260 or HJ85_RS04275 or HJ85_RS18220 or HJ85_RS13495 or HJ85_RS17385 or HJ85_RS19640 or HJ85_RS17380 or HJ85_RS07070 or HJ85_RS10455 or HJ85_RS03045 or HJ85_RS12295 or HJ85_RS17435 or HJ85_RS08415 or HJ85_RS12455 or HJ85_RS03215 or HJ85_RS15090 or HJ85_RS02185 or HJ85_RS06895 or HJ85_RS20900 or HJ85_RS00365 or HJ85_RS19325 or HJ85_RS15340 or HJ85_RS03115 or HJ85_RS02230 or HJ85_RS15665 or HJ85_RS01490 or HJ85_RS02685 or HJ85_RS24485 or HJ85_RS18385

128. fatty-acid--CoA ligase (ISO17), EC 6.2.1.3
   ATP + Coenzyme A + Fatty acid (Iso-C17:0) <-> AMP + fa11coa, Iso-C17:0 CoA Isoheptadecanoyl-CoA + Diphosphate  (cytoplasm)
   Genes: HJ85_RS08415 or HJ85_RS12455 or HJ85_RS17435 or HJ85_RS12295 or HJ85_RS20900 or HJ85_RS00365 or HJ85_RS19325 or HJ85_RS06895 or HJ85_RS02185 or HJ85_RS03215 or HJ85_RS15090 or HJ85_RS02230 or HJ85_RS15665 or HJ85_RS03115 or HJ85_RS15340 or HJ85_RS18385 or HJ85_RS24485 or HJ85_RS01490 or HJ85_RS02685 or HJ85_RS08075 or HJ85_RS10450 or HJ85_RS01895 or HJ85_RS04275 or HJ85_RS04260 or HJ85_RS13495 or HJ85_RS18220 or HJ85_RS17385 or HJ85_RS20585 or HJ85_RS07460 or HJ85_RS16675 or HJ85_RS12095 or HJ85_RS19640 or HJ85_RS10455 or HJ85_RS03045 or HJ85_RS17380 or HJ85_RS07070

129. 3-hydroxyacyl-CoA dehydrogenase (acetoacetyl-CoA), EC 1.1.1.35
   Acetoacetyl-CoA + proton + Nicotinamide adenine dinucleotide - reduced <-> (S)-3-hydroxybutanoyl-CoA(4-) + Nicotinamide adenine dinucleotide  (cytoplasm)
   Genes: HJ85_RS19570 and (HJ85_RS14395 or HJ85_RS14385 or HJ85_RS19570 or HJ85_RS04590)

130. 3-hydroxyacyl-CoA dehydratase (3-hydroxybutanoyl-CoA), EC 4.2.1.17
   (S)-3-hydroxybutanoyl-CoA(4-) <-> crotonoyl-CoA(4-) + Water  (cytoplasm)
   Genes: HJ85_RS14770 or HJ85_RS22130 or HJ85_RS14760 or HJ85_RS19205 or HJ85_RS02790 or HJ85_RS02085 or HJ85_RS05770 or HJ85_RS08845 or HJ85_RS05780 or HJ85_RS02180 or HJ85_RS16655 or HJ85_RS11505 or HJ85_RS19100 or HJ85_RS09670 or HJ85_RS08500 or HJ85_RS04255 or HJ85_RS08340 or HJ85_RS12790

131. 3-hydroxyacyl-CoA dehydrogenase (3-oxohexanoyl-CoA), EC 1.1.1.35
   3-Oxohexanoyl-CoA + proton + Nicotinamide adenine dinucleotide - reduced <-> (S)-3-Hydroxyhexanoyl-CoA + Nicotinamide adenine dinucleotide  (cytoplasm)
   Genes: (HJ85_RS14385 or HJ85_RS19570 or HJ85_RS04590 or HJ85_RS14395) and HJ85_RS19570

132. 3-hydroxyacyl-CoA dehydrogenase (3-oxooctanoyl-CoA), EC 1.1.1.35
   3-Oxooctanoyl-CoA + proton + Nicotinamide adenine dinucleotide - reduced <-> (S)-3-Hydroxyoctanoyl-CoA + Nicotinamide adenine dinucleotide  (cytoplasm)
   Genes: (HJ85_RS14395 or HJ85_RS14385 or HJ85_RS19570 or HJ85_RS04590) and HJ85_RS19570

133. 3-hydroxyacyl-CoA dehydratase (3-hydroxyoctanoyl-CoA), EC 4.2.1.17
   (S)-3-Hydroxyoctanoyl-CoA <-> Water + trans-Oct-2-enoyl-CoA  (cytoplasm)
   Genes: HJ85_RS22130 or HJ85_RS14770 or HJ85_RS19205 or HJ85_RS14760 or HJ85_RS08845 or HJ85_RS05780 or HJ85_RS05770 or HJ85_RS02085 or HJ85_RS02790 or HJ85_RS16655 or HJ85_RS02180 or HJ85_RS09670 or HJ85_RS08500 or HJ85_RS11505 or HJ85_RS19100 or HJ85_RS04255 or HJ85_RS12790 or HJ85_RS08340

134. acyl-CoA dehydrogenase (octanoyl-CoA), reversed, EC 1.3.8.7, 1.3.8.8
   proton + Nicotinamide adenine dinucleotide - reduced + trans-Oct-2-enoyl-CoA -> Nicotinamide adenine dinucleotide + Octanoyl-CoA (n-C8:0CoA)  (cytoplasm)
   Genes: HJ85_RS03230 or HJ85_RS20910 or HJ85_RS13130 or HJ85_RS04280 or HJ85_RS07480

135. 3-hydroxyacyl-CoA dehydrogenase (3-oxodecanoyl-CoA), EC 1.1.1.35
   3-Oxodecanoyl-CoA + proton + Nicotinamide adenine dinucleotide - reduced <-> (S)-3-Hydroxydecanoyl-CoA + Nicotinamide adenine dinucleotide  (cytoplasm)
   Genes: HJ85_RS19570 and (HJ85_RS04590 or HJ85_RS19570 or HJ85_RS14385 or HJ85_RS14395)

136. 3-hydroxyacyl-CoA dehydratase (3-hydroxydecanoyl-CoA), EC 4.2.1.17
   (S)-3-Hydroxydecanoyl-CoA <-> trans-Dec-2-enoyl-CoA + Water  (cytoplasm)
   Genes: HJ85_RS04255 or HJ85_RS08340 or HJ85_RS12790 or HJ85_RS11505 or HJ85_RS19100 or HJ85_RS09670 or HJ85_RS08500 or HJ85_RS02085 or HJ85_RS02790 or HJ85_RS05770 or HJ85_RS08845 or HJ85_RS05780 or HJ85_RS16655 or HJ85_RS02180 or HJ85_RS22130 or HJ85_RS14770 or HJ85_RS14760 or HJ85_RS19205

137. acyl-CoA dehydrogenase (decanoyl-CoA), reversed, EC 1.3.8.7, 1.3.8.8
   trans-Dec-2-enoyl-CoA + proton + Nicotinamide adenine dinucleotide - reduced -> Decanoyl-CoA (n-C10:0CoA) + Nicotinamide adenine dinucleotide  (cytoplasm)
   Genes: HJ85_RS03230 or HJ85_RS20910 or HJ85_RS04280 or HJ85_RS13130 or HJ85_RS07480

138. 3-hydroxyacyl-CoA dehydrogenase (3-oxododecanoyl-CoA), EC 1.1.1.35
   3-Oxododecanoyl-CoA + proton + Nicotinamide adenine dinucleotide - reduced <-> (S)-3-Hydroxydodecanoyl-CoA + Nicotinamide adenine dinucleotide  (cytoplasm)
   Genes: (HJ85_RS19570 or HJ85_RS04590 or HJ85_RS14385 or HJ85_RS14395) and HJ85_RS19570

139. 3-hydroxyacyl-CoA dehydratase (3-hydroxydodecanoyl-CoA), EC 4.2.1.17
   (S)-3-Hydroxydodecanoyl-CoA <-> trans-Dodec-2-enoyl-CoA + Water  (cytoplasm)
   Genes: HJ85_RS14760 or HJ85_RS19205 or HJ85_RS22130 or HJ85_RS14770 or HJ85_RS02180 or HJ85_RS16655 or HJ85_RS02790 or HJ85_RS02085 or HJ85_RS05770 or HJ85_RS05780 or HJ85_RS08845 or HJ85_RS19100 or HJ85_RS11505 or HJ85_RS08500 or HJ85_RS09670 or HJ85_RS08340 or HJ85_RS12790 or HJ85_RS04255

140. acyl-CoA dehydrogenase (dodecanoyl-CoA), reversed, EC 1.3.8.7, 1.3.8.8
   trans-Dodec-2-enoyl-CoA + proton + Nicotinamide adenine dinucleotide - reduced -> Dodecanoyl-CoA (n-C12:0CoA) + Nicotinamide adenine dinucleotide  (cytoplasm)
   Genes: HJ85_RS07480 or HJ85_RS04280 or HJ85_RS13130 or HJ85_RS03230 or HJ85_RS20910

141. 3-hydroxyacyl-CoA dehydrogenase (3-oxotetradecanoyl-CoA), EC 1.1.1.35
   3-Oxotetradecanoyl-CoA + proton + Nicotinamide adenine dinucleotide - reduced <-> (S)-3-Hydroxytetradecanoyl-CoA + Nicotinamide adenine dinucleotide  (cytoplasm)
   Genes: HJ85_RS19570 and (HJ85_RS14395 or HJ85_RS04590 or HJ85_RS19570 or HJ85_RS14385)

142. 3-hydroxyacyl-CoA dehydratase (3-hydroxytetradecanoyl-CoA), EC 4.2.1.17
   (S)-3-Hydroxytetradecanoyl-CoA <-> Water + trans-Tetradec-2-enoyl-CoA  (cytoplasm)
   Genes: HJ85_RS22130 or HJ85_RS14770 or HJ85_RS19205 or HJ85_RS14760 or HJ85_RS05780 or HJ85_RS08845 or HJ85_RS05770 or HJ85_RS02085 or HJ85_RS02790 or HJ85_RS02180 or HJ85_RS16655 or HJ85_RS08500 or HJ85_RS09670 or HJ85_RS19100 or HJ85_RS11505 or HJ85_RS04255 or HJ85_RS12790 or HJ85_RS08340

143. acyl-CoA dehydrogenase (tetradecanoyl-CoA), reversed, EC 1.3.8.7, 1.3.8.8
   proton + Nicotinamide adenine dinucleotide - reduced + trans-Tetradec-2-enoyl-CoA -> Nicotinamide adenine dinucleotide + Tetradecanoyl-CoA (n-C14:0CoA)  (cytoplasm)
   Genes: HJ85_RS04280 or HJ85_RS13130 or HJ85_RS07480 or HJ85_RS03230 or HJ85_RS20910

144. 3-hydroxyacyl-CoA dehydrogenase (3-oxohexadecanoyl-CoA), EC 1.1.1.35
   3-oxopalmitoyl-CoA(4-) + proton + Nicotinamide adenine dinucleotide - reduced <-> (S)-3-Hydroxyhexadecanoyl-CoA + Nicotinamide adenine dinucleotide  (cytoplasm)
   Genes: (HJ85_RS14395 or HJ85_RS14385 or HJ85_RS04590 or HJ85_RS19570) and HJ85_RS19570

145. 3-hydroxyacyl-CoA dehydratase (3-hydroxyhexadecanoyl-CoA), EC 4.2.1.17
   (S)-3-Hydroxyhexadecanoyl-CoA <-> Water + trans-Hexadec-2-enoyl-CoA  (cytoplasm)
   Genes: HJ85_RS08500 or HJ85_RS09670 or HJ85_RS19100 or HJ85_RS11505 or HJ85_RS04255 or HJ85_RS12790 or HJ85_RS08340 or HJ85_RS22130 or HJ85_RS14770 or HJ85_RS19205 or HJ85_RS14760 or HJ85_RS05780 or HJ85_RS08845 or HJ85_RS02790 or HJ85_RS02085 or HJ85_RS05770 or HJ85_RS02180 or HJ85_RS16655

146. acyl-CoA dehydrogenase (hexadecanoyl-CoA), irreversible, EC 1.3.8.7, 1.3.8.8
   proton + trans-Hexadec-2-enoyl-CoA + Nicotinamide adenine dinucleotide - reduced -> Nicotinamide adenine dinucleotide + Palmitoyl-CoA (n-C16:0CoA)  (cytoplasm)
   Genes: HJ85_RS13130 or HJ85_RS04280 or HJ85_RS07480 or HJ85_RS03230 or HJ85_RS20910

147. 3-hydroxyadipyl-CoA dehydrogenase (NADH), EC 1.1.1.35
   (3S)-3-Hydroxyadipyl-CoA + Nicotinamide adenine dinucleotide -> proton + Nicotinamide adenine dinucleotide - reduced + 3-Oxoadipyl-CoA  (cytoplasm)
   Genes: HJ85_RS19570 and (HJ85_RS14395 or HJ85_RS14385 or HJ85_RS04590 or HJ85_RS19570)

148. beta-ketoacyl-ACP synthase, EC 2.3.1.41
   Acetyl-ACP + proton + Malonyl-[acyl-carrier protein] -> acyl carrier protein + Acetoacetyl-ACP + Carbon dioxide  (cytoplasm)
   Genes: (HJ85_RS20265 or HJ85_RS18380) and (HJ85_RS15280 or HJ85_RS19895 or HJ85_RS01985 or HJ85_RS19885)

149. 3-oxoacyl-[acyl-carrier-protein] reductase (n-C4:0), EC 1.1.1.100
   Acetoacetyl-ACP + proton + Nicotinamide adenine dinucleotide phosphate - reduced <-> (3R)-3-Hydroxyacyl-[acyl-carrier protein] + Nicotinamide adenine dinucleotide phosphate  (cytoplasm)
   Genes: HJ85_RS19240 or HJ85_RS11575 or HJ85_RS17095 or HJ85_RS02740 or HJ85_RS08120 or HJ85_RS01645 or HJ85_RS19905 or HJ85_RS05845 or HJ85_RS04935 or HJ85_RS00375 or HJ85_RS17560 or HJ85_RS00045 or HJ85_RS21865 or HJ85_RS17970

Subsystem: Fatty acid synthesis